Pathway: Bacterial secretion system - Mycoplasmoides gallisepticum F
KEGG pathway mgf03070
Organism: Mycoplasmoides gallisepticum F (Prokaryotes > Bacteria > Mycoplasmatota > Mycoplasmoides)
Genes are placed on KEGG's reference pathway by orthology. The organism may not use every step.
Class: Environmental Information Processing > Membrane transport

Gram-negative bacteria secrete a wide range of proteins whose functions include biogenesis of organelles, such as pilli and flagella, nutrient acquisition, virulence, and efflux of drugs and other toxins. Six distinct secretion systems have been shown to mediate protein export through the inner and outer membranes of Gram-negative bacteria. These pathways are highly conserved throughout the Gram-negative bacterial species. In Gram-positive bacteria, secreted proteins are commonly translocated across the single membrane by the Sec pathway or the two-arginine (Tat) pathway.

Genes
  secA (MGF_0213): protein translocase subunit secA [K03070; EC 7.4.2.8]
  secE (MGF_5046): preprotein translocase subunit SecE [K03073]
  MGF_2757: preprotein translocase subunit SecG [K03075]
  secY (MGF_0459): preprotein translocase subunit SecY [K03076]
  ffh (MGF_4016): signal recognition particle protein Ffh [K03106; EC 3.6.5.4]
  ftsY (MGF_1235): fused signal recognition particle receptor [K03110]
  yidC (MGF_0047): YidC/Oxa1 family membrane protein insertase [K03217]
  MGF_1410: SecD/SecF fusion protein [K12257]
